AGORA2 Salmonella enterica subsp enterica serovar Gallinarum str 9: Glycolysis/gluconeogenesis
Organism: Salmonella enterica subsp enterica serovar Gallinarum str 9
30 reactions and 35 genes.

1. alcohol dehydrogenase (ethanol) (ALCD2x), EC 1.1.1.1, 1.1.1.71
   Ethanol + NAD+ ⇌ Acetaldehyde + H+ + NADH  (cytosol)
   Genes: SG9_RS13685 or SG9_RS27190 or SG9_RS14515

2. Aldehyde Dehydrogenase (Acetaldehyde, NAD) (ALDD2x), EC 1.2.1.3, 1.2.1.5
   Acetaldehyde + H2O + NAD+ → Acetate + 2 H+ + NADH  (cytosol)
   Genes: SG9_RS21135

3. Acetyl Coenzyme A Synthetase (ACS), EC 6.2.1.1
   Acetate + ATP + CoA → Acetyl-CoA + AMP + Diphosphate  (cytosol)
   Genes: SG9_RS26320

4. pyruvate dehydrogenase (dihydrolipoamide) reversible (PDHbr), EC 2.3.1.12
   S-Acetyldihydrolipoamide + CoA ⇌ Acetyl-CoA + dihydrolipoamide  (cytosol)
   Genes: SG9_RS08215

5. pyruvate dehydrogenase (dihydrolipoamide dehydrogenase) (PDHc), EC 1.8.1.4
   dihydrolipoamide + NAD+ → H+ + lipoamide + NADH  (cytosol)
   Genes: SG9_RS08220 or SG9_RS08220 or SG9_RS10030

6. Thiamin diphosphate carboxylase (THMPPC)
   Acetaldehyde + Thiamine diphosphate ⇌ Hydroxy ethyl Thiamin diphosphate  (cytosol)
   Genes: SG9_RS18405

7. aldehyde dehydrogenase D glyceraldehyde NAD (ALDD8x)
   D-Glyceraldehyde + H2O + NAD+ → D-glycerate + 2 H+ + NADH  (cytosol)
   Genes: SG9_RS21135

8. Enolase (ENO), EC 4.2.1.11
   D-Glycerate 2-phosphate ⇌ H2O + Phosphoenolpyruvate  (cytosol)
   Genes: 909947.3.3055_3.peg

9. Pyruvate Kinase (PYK), EC 2.7.1.40
   ADP + H+ + Phosphoenolpyruvate → ATP + Pyruvate  (cytosol)
   Genes: 909947.3.1259_36.peg or 909947.3.1863_36.peg

10. L-Lactate Dehydrogenase (LDH_L), EC 1.1.1.27
   L-lactate + NAD+ ⇌ H+ + NADH + Pyruvate  (cytosol)
   Genes: SG9_RS24595

11. phosphoenolpyruvate synthase (PPS), EC 2.7.9.2
   ATP + H2O + Pyruvate → AMP + 2 H+ + Phosphoenolpyruvate + phosphate  (cytosol)
   Genes: SG9_RS15425

12. fructose-1-phosphate kinase (FRUK), EC 2.7.1.56
   ATP + D-Fructose 1-phosphate → ADP + D-Fructose 1,6-bisphosphate + H+  (cytosol)
   Genes: unknown gene and SG9_RS17500

13. Fructose-Bisphosphate Aldolase (FBA), EC 4.1.2.13
   D-Fructose 1,6-bisphosphate ⇌ Dihydroxyacetone phosphate + Glyceraldehyde 3-phosphate  (cytosol)
   Genes: 909947.3.2330_4.peg or 909947.3.3177_5.peg

14. Triose-Phosphate Isomerase (TPI), EC 5.3.1.1
   Dihydroxyacetone phosphate ⇌ Glyceraldehyde 3-phosphate  (cytosol)
   Genes: 909947.3.3580_45.peg

15. Glyceraldehyde-3-Phosphate Dehydrogenase (GAPD), EC 1.2.1.12, 1.2.1.59
   Glyceraldehyde 3-phosphate + NAD+ + phosphate ⇌ 3-Phospho-D-glyceroyl phosphate + H+ + NADH  (cytosol)

16. Acylphosphatase (ACYP), EC 3.6.1.7
   3-Phospho-D-glyceroyl phosphate + H2O → 3-Phospho-D-glycerate + H+ + phosphate  (cytosol)
   Genes: SG9_RS11965

17. Phosphoglycerate Kinase (PGK), EC 2.7.2.3
   3-Phospho-D-glycerate + ATP ⇌ 3-Phospho-D-glyceroyl phosphate + ADP  (cytosol)
   Genes: 909947.3.3178_30.peg

18. D-Glyceraldehyde-3-phosphate:NADP+ oxidoreductase(phosphorylating) (GAPD_NADP), EC 1.2.1.13, 1.2.1.59
   Glyceraldehyde 3-phosphate + NADP+ + phosphate ⇌ 3-Phospho-D-glyceroyl phosphate + H+ + NADPH  (cytosol)
   Genes: 909947.3.1710_12.peg

19. Phosphoglycerate Mutase (PGM), EC 5.4.2.1, 5.4.2.11, 5.4.2.12
   D-Glycerate 2-phosphate ⇌ 3-Phospho-D-glycerate  (cytosol)
   Genes: 909947.3.3992_34.peg or 909947.3.4740_33.peg or 909947.3.814_33.peg

20. Fructose-Bisphosphatase (FBP), EC 3.1.3.11
   D-Fructose 1,6-bisphosphate + H2O → D-Fructose 6-phosphate + phosphate  (cytosol)
   Genes: 909947.3.3576_10.peg or 909947.3.4565_8.peg

21. beta-D-Glucose 6-phosphate ketol-isomerase (G6PI3), EC 5.3.1.9
   beta-D-glucose 6-phosphate ⇌ D-Fructose 6-phosphate  (cytosol)
   Genes: SG9_RS26065

22. Phosphofructokinase (PFK), EC 2.7.1.11
   ATP + D-Fructose 6-phosphate → ADP + D-Fructose 1,6-bisphosphate + H+  (cytosol)
   Genes: 909947.3.1918_23.peg or 909947.3.3600_22.peg

23. Glucose-6-Phosphate Isomerase (PGI), EC 5.3.1.9
   D-Glucose 6-phosphate ⇌ D-Fructose 6-phosphate  (cytosol)
   Genes: 909947.3.4359_27.peg

24. Glucose-1-phosphatase (G1PP), EC 3.1.3.10
   D-Glucose 1-phosphate + H2O ⇌ D-glucose + phosphate  (cytosol)
   Genes: SG9_RS12130

25. aldose 1-epimerase (glucose), reversible (GALM1r), EC 5.1.3.3
   beta D-glucose ⇌ D-glucose  (cytosol)
   Genes: SG9_RS10940

26. Hexokinase (D-Glucose:ATP) (HEX1), EC 2.7.1.1, 2.7.1.2
   ATP + D-glucose → ADP + D-Glucose 6-phosphate + H+  (cytosol)
   Genes: SG9_RS18395

27. alpha-D-Glucose 6-phosphate ketol-isomerase (G6PI), EC 5.3.1.9
   D-Glucose 6-phosphate ⇌ beta-D-glucose 6-phosphate  (cytosol)
   Genes: SG9_RS26065

28. Phosphoglucomutase (PGMT), EC 5.4.2.2, 5.4.2.5, 5.4.2.8
   D-Glucose 1-phosphate ⇌ D-Glucose 6-phosphate  (cytosol)
   Genes: SG9_RS10640

29. ATPD-glucose 6-phosphotransferase (HEXb), EC 2.7.1.1
   ATP + beta D-glucose → ADP + beta-D-glucose 6-phosphate + H+  (cytosol)
   Genes: SG9_RS18395

30. Phosphofructokinase (PFK_2), EC 2.7.1.11
   ATP + D-Tagatose 6-phosphate → ADP + H+ + D-Tagatose 1,6-biphosphate  (cytosol)
   Genes: (SG9_RS17500 and unknown gene) or SG9_RS22745

Genes: SG9_RS26320, SG9_RS11965, SG9_RS13685, SG9_RS27190, SG9_RS14515, SG9_RS21135, 909947.3.3055_3.peg, 909947.3.2330_4.peg, 909947.3.3177_5.peg, 909947.3.3576_10.peg, 909947.3.4565_8.peg, SG9_RS17500, SG9_RS12130, SG9_RS26065, SG9_RS10940, 909947.3.1710_12.peg, SG9_RS18395, SG9_RS24595, SG9_RS08215, SG9_RS08220, SG9_RS10030, 909947.3.1918_23.peg, 909947.3.3600_22.peg, SG9_RS22745, 909947.3.4359_27.peg, 909947.3.3178_30.peg, 909947.3.3992_34.peg, 909947.3.4740_33.peg, 909947.3.814_33.peg, SG9_RS10640, SG9_RS15425, 909947.3.1259_36.peg, 909947.3.1863_36.peg, SG9_RS18405, 909947.3.3580_45.peg